GCF_016458805.1 (allons42/eBiota): Transport
Organism: an organism or community that the file does not name
144 reactions and 166 genes.
The model file names no subsystems; reactions are grouped by the subsystem or pathway that their identifiers have in BiGG, VMH, KEGG or MetaCyc, so a group may be only a fragment of its pathway.

- H+ [extracellular space] + 2 Hydroxymethyl phenol [extracellular space] <=> H+ [cytosol] + 2 Hydroxymethyl phenol [cytosol]. 2  hydroxymethyl phenol transport inout via proton symport, no gene assigned.
- H+ [extracellular space] + 2-Phosphoglycolate [extracellular space] <=> 2-Phosphoglycolate [cytosol] + H+ [cytosol]. 2 Phosphoglycolate transport inout via proton symport, no gene assigned.
- Phosphoenolpyruvate [cytosol] + N-Acetyl-D-glucosamine [extracellular space] => N-Acetyl-D-glucosamine 6-phosphate [cytosol] + Pyruvate [cytosol]. N-Acetyl-D-glucosamine transport via PEP:Pyr PTS, encoded by WP_124827843.1 or (WP_006477716.1 and WP_124827843.1) or (WP_006477716.1 and WP_124827843.1 and WP_124827874.1).
- Adenosine [extracellular space] + H+ [extracellular space] => Adenosine [cytosol] + H+ [cytosol]. Adenosine transport in via proton symport, encoded by WP_124830996.1.
- ATP [cytosol] + H2O [cytosol] + L-Alanine [extracellular space] => ADP [cytosol] + L-Alanine [cytosol] + H+ [cytosol] + Phosphate [cytosol]. L-alanine transport via ABC system, encoded by (WP_096501694.1 and WP_124826985.1 and WP_124826987.1 and WP_124829698.1) or (WP_124827341.1 and WP_124827344.1 and WP_175752063.1 and WP_175752067.1).
- ATP [cytosol] + H2O [cytosol] + L-Arabinose [extracellular space] => ADP [cytosol] + L-Arabinose [cytosol] + H+ [cytosol] + Phosphate [cytosol]. L-arabinose transport via ABC system (EC 3.6.3.17), encoded by WP_124827178.1 and WP_124827179.1 and WP_175750755.1.
- L-Arabinose [extracellular space] + H+ [extracellular space] <=> L-Arabinose [cytosol] + H+ [cytosol]. L-arabinose transport via proton symport, encoded by WP_124828320.1.
- Phosphoenolpyruvate [cytosol] + Arbutin [extracellular space] => Arbutin 6-phosphate [cytosol] + Pyruvate [cytosol]. Arbutin transport via PEPPyr PTS, encoded by WP_124827843.1.
- ATP [cytosol] + H2O [cytosol] + L-Aspartate [extracellular space] => ADP [cytosol] + L-Aspartate [cytosol] + H+ [cytosol] + Phosphate [cytosol]. L-aspartate transport via ABC system (EC 3.6.3.21), encoded by WP_124827134.1 and WP_124827135.1 and WP_175750751.1.
- Beta-Alanine [extracellular space] + H+ [extracellular space] => Beta-Alanine [cytosol] + H+ [cytosol]. Beta Alanine transport in via proton symport, encoded by WP_124830046.1.
- ATP [cytosol] + H2O [cytosol] + Butanesulfonate [extracellular space] => ADP [cytosol] + H+ [cytosol] + Phosphate [cytosol] + Butanesulfonate [cytosol]. Butanesulfonate transport via ABC system, encoded by WP_175751625.1 and WP_199569063.1.
- ATP [cytosol] + Cadmium [cytosol] + H2O [cytosol] => ADP [cytosol] + H+ [cytosol] + Phosphate [cytosol] + Cadmium [extracellular space]. Cadmium transport out via ABC system (EC 3.6.3.46), encoded by WP_175750505.1.
- ATP [cytosol] + H2O [cytosol] + Cellobiose [extracellular space] => ADP [cytosol] + H+ [cytosol] + Phosphate [cytosol] + Cellobiose [cytosol]. Cellobiose transport via ATP transporter, encoded by WP_124829347.1.
- ATP [cytosol] + H2O [cytosol] + Choline [extracellular space] => ADP [cytosol] + Choline [cytosol] + H+ [cytosol] + Phosphate [cytosol]. Choline transport via ABC system, encoded by WP_174927552.1 or (WP_124826875.1 and WP_124826876.1 and WP_124826877.1 and WP_175769955.1).
- ATP [cytosol] + H2O [cytosol] + Choline sulfate [extracellular space] => ADP [cytosol] + H+ [cytosol] + Phosphate [cytosol] + Choline sulfate [cytosol]. Choline sulfate transport in via ABC system, encoded by WP_174927552.1.
- Acetate [cytosol] + Citrate [extracellular space] => Citrate [cytosol] + Acetate [extracellular space]. Citrate transport via acetate antiport, encoded by WP_124830181.1.
- ATP [cytosol] + H2O [cytosol] + L-Carnitine [extracellular space] => ADP [cytosol] + L-Carnitine [cytosol] + H+ [cytosol] + Phosphate [cytosol]. L-carnitine transport via ABC system, encoded by WP_174927552.1.
- H+ [extracellular space] + Chromate [cytosol] => H+ [cytosol] + Chromate [extracellular space]. Chromate transport out via proton antiport, encoded by WP_124828015.1 or WP_124828102.1.
- Cytosine [extracellular space] + H+ [extracellular space] => Cytosine [cytosol] + H+ [cytosol]. Cytosine transport in via proton symport, encoded by WP_124830996.1.
- ATP [cytosol] + Cu2+ [cytosol] + H2O [cytosol] => ADP [cytosol] + H+ [cytosol] + Phosphate [cytosol] + Cu2+ [extracellular space]. Copper export via ATPase (EC 3.6.3.4), encoded by WP_175770269.1 or WP_199568889.1.
- H+ [extracellular space] + Diacetyl [cytosol] => H+ [cytosol] + Diacetyl [extracellular space]. Diacetyl transport out via proton antiport, no gene assigned.
- D-Alanine [extracellular space] + H+ [extracellular space] <=> D-Alanine [cytosol] + H+ [cytosol]. D-alanine transport via proton symport, encoded by WP_124828678.1 or WP_124829425.1.
- ATP [cytosol] + H2O [cytosol] + Cys-Gly [extracellular space] => ADP [cytosol] + Cys-Gly [cytosol] + H+ [cytosol] + Phosphate [cytosol]. Dipeptide transport via ABC system  cgly, encoded by WP_124829345.1 and WP_124829347.1 and WP_199568458.1.
- H+ [extracellular space] + D-Serine [extracellular space] <=> H+ [cytosol] + D-Serine [cytosol]. D-serine transport via proton symport, encoded by WP_124829425.1.
- Ethanolamine [extracellular space] + H+ [extracellular space] => Ethanolamine [cytosol] + H+ [cytosol]. Ethanolamine transport inout via proton symport, encoded by WP_124828833.1.
- ATP [cytosol] + H2O [cytosol] + Ethanesulfonate [extracellular space] => ADP [cytosol] + H+ [cytosol] + Phosphate [cytosol] + Ethanesulfonate [cytosol]. Ethanesulfonate transport via ABC system, encoded by WP_175751625.1 and WP_199569063.1.
- ATP [cytosol] + H2O [cytosol] + Fe2+ [extracellular space] => ADP [cytosol] + Fe2+ [cytosol] + H+ [cytosol] + Phosphate [cytosol]. Iron (II) transport via ABC system, encoded by WP_096507522.1 or WP_124827213.1 or WP_174927552.1 or WP_175760315.1 or (WP_124829654.1 and WP_124830216.1 and WP_175751274.1).
- ATP [cytosol] + H2O [cytosol] + Fe3+ [extracellular space] => ADP [cytosol] + Fe3+ [cytosol] + H+ [cytosol] + Phosphate [cytosol]. Iron (III) transport via ABC system (EC 3.6.3.30), encoded by WP_174927552.1.
- Fe3+ [extracellular space] => Fe3+ [cytosol]. Ferric iron uptake, plasma membrane, encoded by WP_124830215.1.
- ATP [cytosol] + H2O [cytosol] + 2 Citrate [extracellular space] + Fe3+ [extracellular space] => ADP [cytosol] + 2 Citrate [cytosol] + Fe3+ [cytosol] + H+ [cytosol] + Phosphate [cytosol]. Iron  III  dicitrate transport via ABC system, encoded by WP_124827487.1 or WP_199568936.1 or (WP_124827487.1 and WP_199568936.1).
- Phosphoenolpyruvate [cytosol] + D-Fructose [extracellular space] => D-Fructose 1-phosphate [cytosol] + Pyruvate [cytosol]. D-fructose transport via PEP:Pyr PTS, encoded by WP_059451610.1 or WP_124827843.1 or WP_175750990.1 or (WP_006477716.1 and WP_124827843.1) or (WP_059451610.1 and WP_124827843.1).
- ATP [cytosol] + H2O [cytosol] + D-Galactose [extracellular space] => ADP [cytosol] + D-Galactose [cytosol] + H+ [cytosol] + Phosphate [cytosol]. D-galactose transport via ABC system (EC 3.6.3.17), encoded by WP_124825905.1 or WP_124827475.1 or (WP_124825905.1 and WP_175761577.1).
- D-Galactonate [extracellular space] + H+ [extracellular space] <=> D-Galactonate [cytosol] + H+ [cytosol]. D-galactonate transport via proton symport, reversible, encoded by WP_124829745.1 or WP_124830669.1.
- H+ [extracellular space] + D Galactarate [extracellular space] => H+ [cytosol] + D Galactarate [cytosol]. Galactarate transport in via proton symport, encoded by WP_124828738.1.
- ATP [cytosol] + H2O [cytosol] + Galactomannan(n=4 repeat units mannose, alpha-1,4 man) [extracellular space] => ADP [cytosol] + H+ [cytosol] + Phosphate [cytosol] + Galactomannan(n=4 repeat units mannose, alpha-1,4 man) [cytosol]. Galactomannan transport via ABC system, encoded by WP_124828294.1 and WP_124829347.1.
- ATP [cytosol] + H2O [cytosol] + Galactomannan(n=6 repeat units mannose, alpha-1,4 man) [extracellular space] => ADP [cytosol] + H+ [cytosol] + Phosphate [cytosol] + Galactomannan(n=6 repeat units mannose, alpha-1,4 man) [cytosol]. Galactomannan transport via ABC system, encoded by WP_124828294.1 and WP_124829347.1.
- D-Galactose [extracellular space] + H+ [extracellular space] => D-Galactose [cytosol] + H+ [cytosol]. D galactose transport in via proton symport, encoded by WP_124825683.1 or WP_124828320.1.
- Phosphoenolpyruvate [cytosol] + Galactitol [extracellular space] => Galactitol 1-phosphate [cytosol] + Pyruvate [cytosol]. Galactitol transport via PEP:Pyr PTS, encoded by WP_006477716.1 and WP_124827843.1.
- D-Galacturonate [extracellular space] + H+ [extracellular space] <=> D-Galacturonate [cytosol] + H+ [cytosol]. D-galacturonate transport via proton symport, reversible, encoded by WP_124829506.1 or WP_124829745.1 or WP_124830330.1.
- Phosphoenolpyruvate [cytosol] + D-Glucosamine [extracellular space] => D-Glucosamine 6-phosphate [cytosol] + Pyruvate [cytosol]. D-glucosamine transport via PEP:Pyr PTS, encoded by WP_124827843.1 or (WP_006477716.1 and WP_039346239.1 and WP_124827843.1).
- ATP [cytosol] + H2O [cytosol] + Gamma-butyrobetaine [extracellular space] => ADP [cytosol] + Gamma-butyrobetaine [cytosol] + H+ [cytosol] + Phosphate [cytosol]. Gamma butyrobetaine transport in via ABC system, encoded by WP_174927552.1.
- ATP [cytosol] + H2O [cytosol] + D-Glucose [extracellular space] => ADP [cytosol] + D-Glucose [cytosol] + H+ [cytosol] + Phosphate [cytosol]. D-glucose transport via ABC system (EC 3.6.3.17), encoded by WP_124827475.1 or (WP_124825693.1 and WP_124830051.1 and WP_199569086.1).
- ATP [cytosol] + H2O [cytosol] + Glucomannan (n=4 repeat units, glc beta-1,4 man) [extracellular space] => ADP [cytosol] + H+ [cytosol] + Phosphate [cytosol] + Glucomannan (n=4 repeat units, glc beta-1,4 man) [cytosol]. Glucomannan transport via ABC system, encoded by WP_124828294.1 and WP_124829347.1.
- ATP [cytosol] + H2O [cytosol] + Glucomannan (n=6 repeat units, glc beta-1,4 man) [extracellular space] => ADP [cytosol] + H+ [cytosol] + Phosphate [cytosol] + Glucomannan (n=6 repeat units, glc beta-1,4 man) [cytosol]. Glucomannan transport via ABC system, encoded by WP_124828294.1 and WP_124829347.1.
- Phosphoenolpyruvate [cytosol] + D-Glucose [extracellular space] => D-Glucose 6-phosphate [cytosol] + Pyruvate [cytosol]. D-glucose transport via PEP:Pyr PTS, encoded by WP_124827843.1 or (WP_006477716.1 and WP_124827843.1) or (WP_006477716.1 and WP_039346239.1 and WP_124827843.1).
- D-Glucuronate [extracellular space] + H+ [extracellular space] <=> D-Glucuronate [cytosol] + H+ [cytosol]. D-glucuronate transport via proton symport, reversible, encoded by WP_124829506.1 or WP_124829745.1 or WP_124830330.1.
- ATP [cytosol] + H2O [cytosol] + L-Glutamine [extracellular space] => ADP [cytosol] + L-Glutamine [cytosol] + H+ [cytosol] + Phosphate [cytosol]. L-glutamine transport via ABC system (EC 3.6.3.21), encoded by (WP_124825755.1 and WP_124829798.1) or (WP_124825755.1 and WP_124825757.1 and WP_124829798.1) or (WP_124828219.1 and WP_124828220.1 and WP_124829798.1).
- ATP [cytosol] + H2O [cytosol] + L-Glutamate [extracellular space] => ADP [cytosol] + L-Glutamate [cytosol] + H+ [cytosol] + Phosphate [cytosol]. L-glutamate transport via ABC system (EC 3.6.3.21), encoded by WP_124829798.1 or (WP_124827134.1 and WP_124827135.1 and WP_175750751.1).
- ATP [cytosol] + H2O [cytosol] + Beta-1,3/1,4-glucan (Barley, n=6, Glc beta1->3,4 Glc) [extracellular space] => ADP [cytosol] + H+ [cytosol] + Phosphate [cytosol] + Beta-1,3/1,4-glucan (Barley, n=6, Glc beta1->3,4 Glc) [cytosol]. Glucan transport via ATP transporter, no gene assigned.
- ATP [cytosol] + H2O [cytosol] + Beta-1,3/1,4-glucan (Barley, n=4, Glc beta1->3,4 Glc) [extracellular space] => ADP [cytosol] + H+ [cytosol] + Phosphate [cytosol] + Beta-1,3/1,4-glucan (Barley, n=4, Glc beta1->3,4 Glc) [cytosol]. Glucan transport via ATP transporter, no gene assigned.
- ATP [cytosol] + H2O [cytosol] + Glycine [periplasm] => ADP [cytosol] + Glycine [cytosol] + H+ [cytosol] + Phosphate [cytosol]. Glycine transport via ABC system, encoded by WP_096506728.1 and WP_124825911.1 and WP_124828045.1.
- ATP [cytosol] + H2O [cytosol] + Glycine betaine [extracellular space] => ADP [cytosol] + Glycine betaine [cytosol] + H+ [cytosol] + Phosphate [cytosol]. Glycine betaine transport via ABC system, encoded by WP_174927552.1 or WP_199569011.1 or (WP_124830549.1 and WP_175750786.1 and WP_199569011.1) or (WP_124826875.1 and WP_124826876.1 and WP_124826877.1 and WP_175769955.1).
- ATP [cytosol] + H2O [cytosol] + Glycerol 3-phosphate [extracellular space] => ADP [cytosol] + Glycerol 3-phosphate [cytosol] + H+ [cytosol] + Phosphate [cytosol]. Sn-Glycerol 3-phosphate transport via ABC system (EC 3.6.3.20), encoded by WP_124825693.1 or (WP_124825693.1 and WP_124826766.1 and WP_124827471.1) or (WP_057924791.1 and WP_098552723.1 and WP_124828684.1 and WP_175751099.1).
- Glycerol [extracellular space] => Glycerol [cytosol]. Glycerol transport via uniport (facilitated diffusion), encoded by WP_096507128.1.
- H+ [periplasm] + Hexadecanoate (n-C16:0) [periplasm] => H+ [cytosol] + Hexadecanoate (n-C16:0) [cytosol]. Hexadecanoate transport via proton symport, encoded by WP_124826493.1.
- ATP [cytosol] + H2O [cytosol] + Hexanesulfonate [extracellular space] => ADP [cytosol] + H+ [cytosol] + Phosphate [cytosol] + Hexanesulfonate [cytosol]. Hexanesulfonate transport via ABC system, encoded by WP_175751625.1 and WP_199569063.1.
- Hg2+ [extracellular space] <=> Hg2+ [cytosol]. Mercury transport, no gene assigned.
- ATP [cytosol] + H2O [cytosol] + L-Histidine [extracellular space] => ADP [cytosol] + H+ [cytosol] + L-Histidine [cytosol] + Phosphate [cytosol]. L-histidine transport via ABC system (EC 3.6.3.21), encoded by WP_096502157.1 and WP_124826476.1 and WP_124827249.1 and WP_124829111.1.
- H+ [extracellular space] + L-Histidine [extracellular space] <=> H+ [cytosol] + L-Histidine [cytosol]. L histidine reversible transport via proton symport, encoded by WP_124826044.1 or WP_124829425.1.
- H+ [extracellular space] + 4-Hydroxyphenylacetate [extracellular space] <=> H+ [cytosol] + 4-Hydroxyphenylacetate [cytosol]. Ydroxyphenylacetate transport in via proton symporter, encoded by WP_175760282.1.
- H+ [extracellular space] + Hydroquinone [extracellular space] <=> H+ [cytosol] + Hydroquinone [cytosol]. Hydroquinone transport inout via proton symport, no gene assigned.
- ATP [cytosol] + H2O [cytosol] + L-Isoleucine [extracellular space] => ADP [cytosol] + H+ [cytosol] + L-Isoleucine [cytosol] + Phosphate [cytosol]. L-isoleucine transport via ABC system, encoded by (WP_096501694.1 and WP_124826985.1 and WP_124826987.1 and WP_124829698.1) or (WP_124827341.1 and WP_124827344.1 and WP_175752063.1 and WP_175752067.1).
- H+ [extracellular space] + L-Isoleucine [extracellular space] <=> H+ [cytosol] + L-Isoleucine [cytosol]. L isoleucine reversible transport via proton symport, encoded by WP_124829308.1.
- H+ [extracellular space] + Inosine [extracellular space] => H+ [cytosol] + Inosine [cytosol]. Inosine transport in via proton symport, encoded by WP_124830996.1.
- ATP [cytosol] + H2O [cytosol] + Myo-Inositol [extracellular space] => ADP [cytosol] + H+ [cytosol] + Myo-Inositol [cytosol] + Phosphate [cytosol]. Inositol transport in via ABC transport, encoded by WP_124825693.1.
- H+ [extracellular space] + Myo-Inositol [extracellular space] <=> H+ [cytosol] + Myo-Inositol [cytosol]. Inositol transport in via proton symport, encoded by WP_096500602.1.
- ATP [cytosol] + H2O [cytosol] + Isethionate [extracellular space] => ADP [cytosol] + H+ [cytosol] + Phosphate [cytosol] + Isethionate [cytosol]. Isethionate transport via ABC system, encoded by WP_175751625.1 and WP_199569063.1.
- ATP [cytosol] + H2O [cytosol] + Potassium [extracellular space] => ADP [cytosol] + H+ [cytosol] + Potassium [cytosol] + Phosphate [cytosol]. Potassium ABC transporter (EC 3.6.3.12), encoded by WP_124827597.1 and WP_124827598.1.
- ATP [cytosol] + H2O [cytosol] + Lactose [extracellular space] => ADP [cytosol] + H+ [cytosol] + Lactose [cytosol] + Phosphate [cytosol]. Lactose transport via ABC system (import), encoded by WP_098551608.1.
- ATP [cytosol] + H2O [cytosol] + L-Cysteate [extracellular space] => ADP [cytosol] + H+ [cytosol] + Phosphate [cytosol] + L-Cysteate [cytosol]. Cysteate transport via ABC system, encoded by WP_175751625.1 and WP_199569063.1.
- ATP [cytosol] + H2O [cytosol] + L-Leucine [extracellular space] => ADP [cytosol] + H+ [cytosol] + L-Leucine [cytosol] + Phosphate [cytosol]. L-leucine transport via ABC system, encoded by (WP_096501694.1 and WP_124826985.1 and WP_124826987.1 and WP_124829698.1) or (WP_124827341.1 and WP_124827344.1 and WP_175752063.1 and WP_175752067.1).
- H+ [extracellular space] + L-Leucine [extracellular space] <=> H+ [cytosol] + L-Leucine [cytosol]. L leucine reversible transport via proton symport, encoded by WP_124829308.1.
- ATP [cytosol] + H2O [cytosol] + Laminaribiose [extracellular space] => ADP [cytosol] + H+ [cytosol] + Phosphate [cytosol] + Laminaribiose [cytosol]. Laminoribiose transport via ABC-transporter, encoded by WP_124827475.1 or WP_124829347.1.
- L-Lysine [cytosol] + H+ [extracellular space] => H+ [cytosol] + L-Lysine [extracellular space]. L lysine transport out via proton antiport reversible, encoded by WP_124829678.1.
- H+ [extracellular space] + L-Malate [extracellular space] <=> H+ [cytosol] + L-Malate [cytosol]. L malate reversible transport via proton symport, encoded by WP_124830181.1.
- ATP [cytosol] + H2O [cytosol] + Maltose [extracellular space] => ADP [cytosol] + H+ [cytosol] + Maltose [cytosol] + Phosphate [cytosol]. Maltose transport via ABC system (EC 3.6.3.19), encoded by WP_098551608.1 or WP_124825693.1 or WP_124827475.1 or WP_124829980.1 or WP_124830049.1 or (WP_124827467.1 and WP_124830055.1) or (WP_124825693.1 and WP_124830051.1 and WP_199569086.1).
- ATP [cytosol] + H2O [cytosol] + Maltoheptaose [extracellular space] => ADP [cytosol] + H+ [cytosol] + Maltoheptaose [cytosol] + Phosphate [cytosol]. MALTHPabc, encoded by WP_124825693.1 and WP_124830051.1 and WP_199569086.1.
- ATP [cytosol] + H2O [cytosol] + Maltohexaose [extracellular space] => ADP [cytosol] + H+ [cytosol] + Maltohexaose [cytosol] + Phosphate [cytosol]. Maltohexaose transport via ABC system, encoded by WP_124827467.1 and WP_124830055.1.
- Phosphoenolpyruvate [cytosol] + Maltose [extracellular space] => Maltose 6'-phosphate [cytosol] + Pyruvate [cytosol]. Maltose transport via PEP:Pyr PTS, encoded by WP_124827843.1 or (WP_006477716.1 and WP_124827843.1 and WP_124830055.1).
- ATP [cytosol] + H2O [cytosol] + Maltotriose [extracellular space] => ADP [cytosol] + H+ [cytosol] + Maltotriose [cytosol] + Phosphate [cytosol]. Maltotriose transport via ABC system (EC 3.6.3), encoded by WP_124827475.1 or WP_124829980.1 or (WP_124827467.1 and WP_124830055.1).
- Phosphoenolpyruvate [cytosol] + D-Mannose [extracellular space] => D-Mannose 6-phosphate [cytosol] + Pyruvate [cytosol]. D-mannose transport via PEP:Pyr PTS, encoded by WP_124827843.1 or (WP_006477716.1 and WP_039346239.1 and WP_124827843.1).
- ATP [cytosol] + H2O [cytosol] + Mannotetraose [extracellular space] => ADP [cytosol] + H+ [cytosol] + Phosphate [cytosol] + Mannotetraose [cytosol]. Mannotetraose transport via ABC transporter, no gene assigned.
- ATP [cytosol] + H2O [cytosol] + Melibiose [extracellular space] => ADP [cytosol] + H+ [cytosol] + Melibiose [cytosol] + Phosphate [cytosol]. Melibiose transport via ABC system (import), encoded by WP_124827475.1.
- ATP [cytosol] + H2O [cytosol] + L-Methionine [extracellular space] => ADP [cytosol] + H+ [cytosol] + L-Methionine [cytosol] + Phosphate [cytosol]. L-methionine transport via ABC system, encoded by (WP_124830177.1 and WP_175787003.1) or (WP_014897715.1 and WP_124827864.1 and WP_175787003.1).
- ATP [cytosol] + H2O [cytosol] + L Methionine S oxide [extracellular space] => ADP [cytosol] + H+ [cytosol] + Phosphate [cytosol] + L Methionine S oxide [cytosol]. L methionine S oxide transport via ABC system, encoded by WP_124830177.1 and WP_175787003.1.
- ATP [cytosol] + H2O [cytosol] + L methionine R oxide [extracellular space] => ADP [cytosol] + H+ [cytosol] + Phosphate [cytosol] + L methionine R oxide [cytosol]. L methionine R oxide transport via ABC system, encoded by WP_124830177.1 and WP_175787003.1.
- Magnesium [extracellular space] => Magnesium [cytosol]. Magnesium transport in/out via permease (no H+), encoded by WP_124828710.1 or WP_124830440.1.
- ATP [cytosol] + H2O [cytosol] + Mn2+ [extracellular space] => ADP [cytosol] + H+ [cytosol] + Mn2+ [cytosol] + Phosphate [cytosol]. Manganese transport via ABC system (EC 3.6.3.35), encoded by WP_059236395.1 or WP_124827489.1.
- Phosphoenolpyruvate [cytosol] + D-Mannitol [extracellular space] => D-Mannitol 1-phosphate [cytosol] + Pyruvate [cytosol]. Mannitol transport via PEP:Pyr PTS, encoded by WP_124827843.1 or (WP_006477716.1 and WP_124827843.1).
- H+ [extracellular space] + Mn2+ [extracellular space] => H+ [cytosol] + Mn2+ [cytosol]. Manganese transport in via proton symport, encoded by WP_124826510.1 or WP_124830591.1.
- ATP [cytosol] + H2O [cytosol] + Molybdate [extracellular space] => ADP [cytosol] + H+ [cytosol] + Molybdate [cytosol] + Phosphate [cytosol]. Molybdate transport via ABC system (EC 3.6.3.29), encoded by WP_124827936.1 or (WP_124826461.1 and WP_124826463.1) or (WP_124826462.1 and WP_124826592.1) or (WP_124826463.1 and WP_124829508.1) or (WP_124826461.1 and WP_124826462.1 and WP_124826463.1) or (WP_124826461.1 and WP_124826463.1 and WP_124826592.1) or (WP_124826462.1 and WP_124826463.1 and WP_124829508.1) or (WP_124826462.1 and WP_124826592.1 and WP_124827936.1) or (WP_124826463.1 and WP_124826592.1 and WP_124829508.1) or (WP_124826461.1 and WP_124826462.1 and WP_124826463.1 and WP_124826592.1) or (WP_124826462.1 and WP_124826463.1 and WP_124826592.1 and WP_124829508.1).
- ATP [cytosol] + H2O [cytosol] + Methanesulfonate [extracellular space] => ADP [cytosol] + H+ [cytosol] + Methanesulfonate [cytosol] + Phosphate [cytosol]. Methanesulfonate transport via ABC system, encoded by WP_175751625.1 and WP_199569063.1.
- ATP [cytosol] + H2O [cytosol] + Nickel [extracellular space] => ADP [cytosol] + H+ [cytosol] + Nickel [cytosol] + Phosphate [cytosol]. Nickel transport via ABC system (EC 3.6.3.24), encoded by WP_199568782.1.
- H+ [periplasm] + Undecaprenyl diphosphate galactose-rhamnose-mannose-abequose-acetyl [cytosol] => H+ [cytosol] + Undecaprenyl diphosphate galactose-rhamnose-mannose-abequose-acetyl [periplasm]. O-antigen unit (O5) translocase, no gene assigned.
- Undecaprenyl diphosphate galactose-rhamnose-mannose-abequose-acetyl [periplasm] => Undecaprenyl diphosphate galactose-rhamnose-mannose-abequose-acetyl [extracellular space]. O-antigen unit (O5) translocase, no gene assigned.
- H+ [periplasm] + Octadecanoate (n-C18:0) [periplasm] => H+ [cytosol] + Octadecanoate (n-C18:0) [cytosol]. Octadecanoate transport via proton symport, encoded by WP_124828713.1.
- H+ [periplasm] + Octadecenoate (n-C18:1) [periplasm] => H+ [cytosol] + Octadecenoate (n-C18:1) [cytosol]. Octadecenoate transport via proton symport, encoded by WP_124828713.1.
- Phthiocerol dimycocerosate A (Mtb) [cytosol] => Phthiocerol dimycocerosate A (Mtb) [extracellular space]. Pdima translocase, no gene assigned.
- H+ [extracellular space] + L-Phenylalanine [extracellular space] <=> H+ [cytosol] + L-Phenylalanine [cytosol]. L phenylalanine reversible transport via proton symport, encoded by WP_124826044.1.
- ATP [cytosol] + H2O [cytosol] + Phosphate [extracellular space] => ADP [cytosol] + H+ [cytosol] + 2 Phosphate [cytosol]. Phosphate transport via ABC system (EC 3.6.3.27), encoded by WP_199568894.1 or (WP_124829566.1 and WP_124829567.1 and WP_124829568.1 and WP_124829569.1).
- ATP [cytosol] + H2O [cytosol] + L-Proline [extracellular space] => ADP [cytosol] + H+ [cytosol] + Phosphate [cytosol] + L-Proline [cytosol]. L-proline transport via ABC system, encoded by (WP_124826843.1 and WP_124827034.1) or (WP_124830549.1 and WP_175750786.1 and WP_199569011.1).
- ATP [cytosol] + H2O [cytosol] + Putrescine [extracellular space] => ADP [cytosol] + H+ [cytosol] + Phosphate [cytosol] + Putrescine [cytosol]. Putrescine transport via ABC system (EC 3.6.3.31), encoded by (WP_124825296.1 and WP_124828224.1) or (WP_124829909.1 and WP_175751090.1) or (WP_124829908.1 and WP_124829909.1 and WP_175751090.1) or (WP_124828223.1 and WP_124829908.1 and WP_124829909.1 and WP_124830146.1) or (WP_124830466.1 and WP_124830468.1 and WP_175770751.1 and WP_199569013.1).
- Putrescine [cytosol] + Agmatine [periplasm] <=> Agmatine [cytosol] + Putrescine [periplasm]. Agmatine/putrescine antiporter (periplasm), encoded by WP_124826044.1 or WP_124829425.1.
- Quinate [extracellular space] <=> Quinate [periplasm]. QUINtex, encoded by WP_124828350.1.
- ATP [cytosol] + H2O [cytosol] + L-Rhamnose [extracellular space] => ADP [cytosol] + H+ [cytosol] + Phosphate [cytosol] + L-Rhamnose [cytosol]. L-rhamnose transport (ATP-dependent), encoded by WP_124828294.1 and WP_124829345.1.
- 3 H+ [cytosol] + NAD+ [cytosol] + Ferredoxin (reduced form 4:2) [cytosol] => NADH [cytosol] + 2 H+ [extracellular space] + Ferredoxin (oxidized form 4:2) [cytosol]. Ferredoxin:NAD oxidoreductase ( 2 protons traslocation), encoded by WP_124827633.1.
- Phosphoenolpyruvate [cytosol] + Salicin [extracellular space] => Pyruvate [cytosol] + Salicin 6-phosphate [cytosol]. Salicin transport via PEP:Pyr PTS, encoded by WP_124827843.1.
- ATP [cytosol] + H2O [cytosol] + L-Serine [periplasm] => ADP [cytosol] + H+ [cytosol] + Phosphate [cytosol] + L-Serine [cytosol]. L-serine transport via ABC system (periplasm), encoded by WP_096506728.1 and WP_124825911.1 and WP_124828045.1.
- H+ [extracellular space] + L-Serine [extracellular space] <=> H+ [cytosol] + L-Serine [cytosol]. L serine reversible transport via proton symport, encoded by WP_124829425.1.
- H+ [extracellular space] + Shikimate [extracellular space] <=> H+ [cytosol] + Shikimate [cytosol]. SKMt2, encoded by WP_124827977.1.
- H+ [extracellular space] + Sulfate [extracellular space] => H+ [cytosol] + Sulfate [cytosol]. Sulfate transport in via proton symport, encoded by WP_124827576.1 or WP_124828274.1.
- ATP [cytosol] + H2O [cytosol] + Spermidine [extracellular space] => ADP [cytosol] + H+ [cytosol] + Phosphate [cytosol] + Spermidine [cytosol]. Spermidine transport via ABC system (EC 3.6.3.31), encoded by (WP_124825296.1 and WP_124828224.1) or (WP_124829909.1 and WP_175751090.1) or (WP_124825296.1 and WP_124825692.1 and WP_124829909.1) or (WP_124829908.1 and WP_124829909.1 and WP_175751090.1) or (WP_124828223.1 and WP_124829908.1 and WP_124829909.1 and WP_124830146.1).
- Sulfur [extracellular space] <=> Sulfur [cytosol]. Sulfur diffusion, spontaneous (no gene).
- Phosphoenolpyruvate [cytosol] + Sucrose [extracellular space] => Pyruvate [cytosol] + Sucrose 6-phosphate [cytosol]. Sucrose transport via PEP:Pyr PTS, encoded by WP_124827843.1 or (WP_006477716.1 and WP_124827843.1).
- ATP [cytosol] + H2O [cytosol] + Sucrose [periplasm] => ADP [cytosol] + H+ [cytosol] + Phosphate [cytosol] + Sucrose [cytosol]. Sucrose ABC transporter (periplasm), encoded by WP_124825693.1.
- ATP [cytosol] + H2O [cytosol] + Sulfoacetate [extracellular space] => ADP [cytosol] + H+ [cytosol] + Phosphate [cytosol] + Sulfoacetate [cytosol]. Sulfoacetate transport via ABC system, encoded by WP_175751625.1 and WP_199569063.1.
- ATP [cytosol] + H2O [cytosol] + Sulfate [extracellular space] => ADP [cytosol] + H+ [cytosol] + Phosphate [cytosol] + Sulfate [cytosol]. Sulfate transport via ABC system (EC 3.6.3.25), encoded by WP_175760447.1 or (WP_124825692.1 and WP_124825767.1) or (WP_124826461.1 and WP_124826463.1) or (WP_124826463.1 and WP_124829508.1) or (WP_124825692.1 and WP_124825767.1 and WP_124825770.1) or (WP_124826461.1 and WP_124826462.1 and WP_124826463.1) or (WP_124826461.1 and WP_124826463.1 and WP_124826592.1) or (WP_124826462.1 and WP_124826463.1 and WP_124829508.1) or (WP_124826463.1 and WP_124826592.1 and WP_124829508.1) or (WP_124829508.1 and WP_175751089.1 and WP_175751091.1) or (WP_124826461.1 and WP_124826462.1 and WP_124826463.1 and WP_124826592.1) or (WP_124826462.1 and WP_124826463.1 and WP_124826592.1 and WP_124829508.1).
- Succinate [cytosol] + L-tartrate [extracellular space] <=> L-tartrate [cytosol] + Succinate [extracellular space]. Tartrate/succinate antiporter, encoded by WP_124830776.1.
- ATP [cytosol] + H2O [cytosol] + Taurine [extracellular space] => ADP [cytosol] + H+ [cytosol] + Phosphate [cytosol] + Taurine [cytosol]. Taurine transport via ABC system (EC 3.6.3.36), encoded by (WP_124827826.1 and WP_124830117.1) or (WP_175751625.1 and WP_199569063.1).
- ATP [cytosol] + H2O [cytosol] + Thiamin [extracellular space] => ADP [cytosol] + H+ [cytosol] + Phosphate [cytosol] + Thiamin [cytosol]. Thiamine transport via ABC system, encoded by WP_096507389.1.
- ATP [cytosol] + H2O [cytosol] + Trehalose [extracellular space] => ADP [cytosol] + H+ [cytosol] + Phosphate [cytosol] + Trehalose [cytosol]. Trehalose  transport via ABC system, encoded by WP_124829980.1 or (WP_124825693.1 and WP_124830051.1 and WP_199569086.1).
- Phosphoenolpyruvate [cytosol] + Trehalose [extracellular space] => Pyruvate [cytosol] + Alpha,alpha'-Trehalose 6-phosphate [cytosol]. Trehalose transport via PEP:Pyr PTS (EC 2.7.1.69), encoded by WP_124827843.1 or (WP_006477716.1 and WP_124827843.1).
- H+ [extracellular space] + L-Tryptophan [extracellular space] <=> H+ [cytosol] + L-Tryptophan [cytosol]. L tryptophan reversible transport via proton symport, encoded by WP_124826044.1.
- ATP [cytosol] + H2O [cytosol] + Thiosulfate [extracellular space] => ADP [cytosol] + H+ [cytosol] + Phosphate [cytosol] + Thiosulfate [cytosol]. Thiosulfate transport via ABC system (EC 3.6.3.25), encoded by WP_175760447.1 or (WP_124825692.1 and WP_124825767.1) or (WP_124826461.1 and WP_124826463.1) or (WP_124826463.1 and WP_124829508.1) or (WP_124825692.1 and WP_124825767.1 and WP_124825770.1) or (WP_124826461.1 and WP_124826462.1 and WP_124826463.1) or (WP_124826461.1 and WP_124826463.1 and WP_124826592.1) or (WP_124826462.1 and WP_124826463.1 and WP_124829508.1) or (WP_124826463.1 and WP_124826592.1 and WP_124829508.1) or (WP_124829508.1 and WP_175751089.1 and WP_175751091.1) or (WP_124826461.1 and WP_124826462.1 and WP_124826463.1 and WP_124826592.1) or (WP_124826462.1 and WP_124826463.1 and WP_124826592.1 and WP_124829508.1).
- H+ [extracellular space] + L-Tyrosine [extracellular space] <=> H+ [cytosol] + L-Tyrosine [cytosol]. L tyrosine reversible transport via proton symport, encoded by WP_124826044.1.
- H+ [extracellular space] + Uracil [extracellular space] => H+ [cytosol] + Uracil [cytosol]. Uracil transport in via proton symport, encoded by WP_124826316.1 or WP_124828104.1.
- H+ [extracellular space] + Urate [extracellular space] <=> H+ [cytosol] + Urate [cytosol]. Urate permease, encoded by WP_124826971.1 or WP_175751004.1.
- ATP [cytosol] + H2O [cytosol] + L-Valine [extracellular space] => ADP [cytosol] + H+ [cytosol] + Phosphate [cytosol] + L-Valine [cytosol]. L-valine transport via ABC system, encoded by (WP_096501694.1 and WP_124826985.1 and WP_124826987.1 and WP_124829698.1) or (WP_124827341.1 and WP_124827344.1 and WP_175752063.1 and WP_175752067.1).
- H+ [extracellular space] + L-Valine [extracellular space] <=> H+ [cytosol] + L-Valine [cytosol]. L valine reversible transport via proton symport, encoded by WP_124829308.1.
- H+ [extracellular space] + Xanthine [extracellular space] => H+ [cytosol] + Xanthine [cytosol]. Xanthine transport in via proton symport, encoded by WP_175751004.1 or WP_199569060.1.
- ATP [cytosol] + H2O [cytosol] + Xylotriose [extracellular space] => ADP [cytosol] + H+ [cytosol] + Phosphate [cytosol] + Xylotriose [cytosol]. Xylotriose ABC transport, no gene assigned.
- ATP [cytosol] + H2O [cytosol] + D-Xylose [extracellular space] => ADP [cytosol] + H+ [cytosol] + Phosphate [cytosol] + D-Xylose [cytosol]. D-xylose transport via ABC system, encoded by WP_124826964.1 or (WP_124828294.1 and WP_124829345.1) or (WP_124825693.1 and WP_124830051.1 and WP_199569086.1).
- ATP [cytosol] + H2O [cytosol] + Xylan (4 backbone units, 1 glcur side chain) [extracellular space] => ADP [cytosol] + H+ [cytosol] + Phosphate [cytosol] + Xylan (4 backbone units, 1 glcur side chain) [cytosol]. Oligo-xylan ABC transport, encoded by WP_124828294.1 and WP_124829345.1.
- ATP [cytosol] + H2O [cytosol] + Xylobiose [extracellular space] => ADP [cytosol] + H+ [cytosol] + Phosphate [cytosol] + Xylobiose [cytosol]. Xylobiose ABC transport, no gene assigned.
- H+ [extracellular space] + D-Xylose [extracellular space] => H+ [cytosol] + D-Xylose [cytosol]. D-xylose transport in via proton symport, encoded by WP_124828320.1 or WP_175751088.1.
- ATP [cytosol] + H2O [cytosol] + Zinc [extracellular space] => ADP [cytosol] + H+ [cytosol] + Phosphate [cytosol] + Zinc [cytosol]. Zinc transport via ABC system (EC 3.6.3.5), encoded by WP_059236395.1 or WP_124827485.1 or WP_124827489.1 or WP_199568894.1.
- ATP [cytosol] + H2O [cytosol] + R Acetoin [extracellular space] => ADP [cytosol] + H+ [cytosol] + Phosphate [cytosol] + R Acetoin [cytosol]. Acetoin transport via ABC system, encoded by WP_124828852.1.
- ATP [cytosol] + H2O [cytosol] + R Acetoin [cytosol] => ADP [cytosol] + H+ [cytosol] + Phosphate [cytosol] + R Acetoin [extracellular space]. Acetoin efflux  via ABC system, encoded by WP_124828852.1.
- Calcium [cytosol] + H+ [extracellular space] <=> H+ [cytosol] + Calcium [extracellular space]. Calcium transport inout via proton antiporter, encoded by WP_124825343.1.
- Calcium [extracellular space] + Citrate [extracellular space] + H+ [extracellular space] => Calcium [cytosol] + Citrate [cytosol] + H+ [cytosol]. Citrate transport in via Ca complex, encoded by WP_175751187.1.
- ATP [cytosol] + H2O [cytosol] + Co2+ [extracellular space] => ADP [cytosol] + Co2+ [cytosol] + H+ [cytosol] + Phosphate [cytosol]. Cobalt transport via ABC system, encoded by WP_124830476.1.
- Co2+ [cytosol] <=> Co2+ [extracellular space]. Cobalt (Co+2) transport via diffusion (extracellular to cytoplasm), encoded by WP_124830440.1.
- ATP [cytosol] + H2O [cytosol] + D-Ribose [extracellular space] => ADP [cytosol] + H+ [cytosol] + Phosphate [cytosol] + D-Ribose [cytosol]. D-ribose transport via ABC system (EC 3.6.3.17), encoded by WP_124826964.1 or (WP_124825812.1 and WP_124826964.1) or (WP_124825693.1 and WP_124830051.1 and WP_199569086.1) or (WP_124825813.1 and WP_124826964.1 and WP_124826965.1) or (WP_124826965.1 and WP_124826966.1 and WP_175761577.1).
- ATP [cytosol] + H2O [cytosol] + D-Ribose [cytosol] => ADP [cytosol] + H+ [cytosol] + Phosphate [cytosol] + D-Ribose [extracellular space]. D ribose transport out via ABC system, encoded by WP_124825813.1 and WP_124826964.1 and WP_124826965.1.